One subsystem of Model Exported from COBRA Toolbox (cnapy-org/CNApy-projects), a genome-scale metabolic model of Escherichia coli str. K-12 substr. MG1655: 14 reactions and 24 genes.
The model file names no subsystems; reactions are grouped by the subsystem or pathway that their identifiers have in BiGG, VMH, KEGG or MetaCyc, so a group may be only a fragment of its pathway.

1. Enolase, EC 4.2.1.11
   D-Glycerate 2-phosphate <=> Phosphoenolpyruvate + H2O  (cytoplasm)
   Genes: eno
   Rhea 10166, 10165; KEGG R00658; MetaNetX MNXR97932

2. Pyruvate kinase, EC 2.7.1.40
   Phosphoenolpyruvate + H+ + ADP => ATP + Pyruvate  (cytoplasm)
   Genes: pykA or pykF
   Rhea 18160, 18159; KEGG R00200; MetaNetX MNXR103371

3. Phosphoenolpyruvate synthase, EC 2.7.9.2
   ATP + H2O + Pyruvate => Phosphoenolpyruvate + 2 H+ + Phosphate + AMP  (cytoplasm)
   Genes: ppsA
   Rhea 11364, 11367; KEGG R00199; MetaNetX MNXR103140

4. Pyruvate dehydrogenase, EC 1.8.1.4, 1.2.1.51, 1.2.4.1, 2.3.1.12
   NAD+ + Pyruvate + CoA => Acetyl-CoA + NADH + CO2  (cytoplasm)
   Genes: aceF and lpd and aceE
   Rhea 28043, 28045; KEGG R00209; MetaNetX MNXR102425

5. Hexokinase (D-glucose:ATP), EC 2.7.1.1, 2.7.1.2
   D-Glucose + ATP => H+ + ADP + D-Glucose 6-phosphate  (cytoplasm)
   Genes: glk
   Rhea 17827, 17828; KEGG R00299; MetaNetX MNXR100612

6. Glucose-6-phosphate isomerase, EC 5.3.1.9
   D-Glucose 6-phosphate <=> D-Fructose 6-phosphate  (cytoplasm)
   Genes: pgi
   MetaNetX MNXR102535

7. Fructose 6-phosphate aldolase, EC 4.1.2
   D-Fructose 6-phosphate <=> Glyceraldehyde 3-phosphate + Dihydroxyacetone  (cytoplasm)
   Genes: fsaA or fsaB
   Rhea 28002, 28003; MetaNetX MNXR99075

8. Fructose-bisphosphate aldolase, EC 4.1.2.13
   D-Fructose 1,6-bisphosphate <=> Dihydroxyacetone phosphate + Glyceraldehyde 3-phosphate  (cytoplasm)
   Genes: fbaA or fbaB
   Rhea 14729, 14732; KEGG R01068; MetaNetX MNXR99459

9. Triose-phosphate isomerase, EC 5.3.1.1
   Dihydroxyacetone phosphate <=> Glyceraldehyde 3-phosphate  (cytoplasm)
   Genes: tpiA
   Rhea 18587, 18588; KEGG R01015; MetaNetX MNXR104918

10. Glyceraldehyde-3-phosphate dehydrogenase, EC 1.2.1.12, 1.2.1.59
   NAD+ + Glyceraldehyde 3-phosphate + Phosphate <=> 3-Phospho-D-glyceroyl phosphate + H+ + NADH  (cytoplasm)
   Genes: gapA
   Rhea 10303, 10300; KEGG R01061; MetaNetX MNXR100040

11. Phosphoglycerate kinase, EC 2.7.2.3
   3-Phospho-D-glycerate + ATP <=> 3-Phospho-D-glyceroyl phosphate + ADP  (cytoplasm)
   Genes: pgk
   Rhea 14801, 14804; KEGG R01512; MetaNetX MNXR102538

12. Phosphofructokinase, EC 2.7.1.11
   ATP + D-Fructose 6-phosphate => H+ + ADP + D-Fructose 1,6-bisphosphate  (cytoplasm)
   Genes: pfkA or pfkB
   Rhea 16111, 16109; MetaNetX MNXR102507

13. Fructose-bisphosphatase, EC 3.1.3.11
   D-Fructose 1,6-bisphosphate + H2O => Phosphate + D-Fructose 6-phosphate  (cytoplasm)
   Genes: fbp or glpX or yggF or yidA
   Rhea 11067, 11065; MetaNetX MNXR99465

14. Phosphoglycerate mutase, EC 5.4.2.1, 5.4.2.11, 5.4.2.12
   D-Glycerate 2-phosphate <=> 3-Phospho-D-glycerate  (cytoplasm)
   Genes: gpmA or gpmM
   Rhea 15902, 15903; KEGG R01518; MetaNetX MNXR102547

Subsystem: Glycolysis / Gluconeogenesis